Reactions with no subsystem in an organism or community that the file does not name (part 7 of 8)
Subsystem of Model Exported from COBRA Toolbox (pwendering/COMMIT), a genome-scale metabolic model of an organism or community that the file does not name. It holds 1774 reactions and 974 genes.

reaction | equation | compartment | EC | gene rule | PMID
MNXR99398_c | 3 H+ + Malonyl-[acyl-carrier protein] + 2 NADPH + Myristoyl-ACP (n-C14:0ACP) => CO2 + H2O + Palmitoyl-ACP (n-C16:0ACP) + 2 NADP+ + Acyl carrier protein | cytosol | - | Soil761|Soil761.peg.1043 or (Soil761|Soil761.peg.1043 and Soil761|Soil761.peg.699) | -
MNXR99097_c | H2O + Palmitoyl-ACP (n-C16:0ACP) => H+ + Hexadecanoate (n-C16:0) + Acyl carrier protein | cytosol | - | Soil761|Soil761.peg.3713 | -
MNXR99404_c | 3 H+ + Malonyl-[acyl-carrier protein] + Palmitoyl-ACP (n-C16:0ACP) + 2 NADPH => CO2 + H2O + Octadecanoyl-ACP (n-C18:0ACP) + 2 NADP+ + Acyl carrier protein | cytosol | - | Soil761|Soil761.peg.1043 or (Soil761|Soil761.peg.1043 and Soil761|Soil761.peg.699) | -
MNXR99419_c | 2 H+ + Malonyl-[acyl-carrier protein] + Palmitoyl-ACP (n-C16:0ACP) + NADPH => CO2 + H2O + NADP+ + Cis-octadec-11-enoyl-[acyl-carrier protein] (n-C18:1) + Acyl carrier protein | cytosol | - | Soil761|Soil761.peg.1043 or (Soil761|Soil761.peg.1043 and Soil761|Soil761.peg.699) | -
MNXR100927_c | 2 H+ + Malonyl-[acyl-carrier protein] + Palmitoyl-ACP (n-C16:0ACP) + NADPH => CO2 + NADP+ + (R)-3-Hydroxyoctadecanoyl-[acyl-carrier protein] + Acyl carrier protein | cytosol | - | Soil761|Soil761.peg.1043 or (Soil761|Soil761.peg.1043 and Soil761|Soil761.peg.699) | -
MNXR99418_c | 2 H+ + Malonyl-[acyl-carrier protein] + NADPH + Myristoyl-ACP (n-C14:0ACP) => CO2 + H2O + NADP+ + Cis-hexadec-9-enoyl-[acyl-carrier protein] (n-C16:1) + Acyl carrier protein | cytosol | - | Soil761|Soil761.peg.1043 or (Soil761|Soil761.peg.1043 and Soil761|Soil761.peg.699) | -
MNXR99103_c | H2O + Cis-hexadec-9-enoyl-[acyl-carrier protein] (n-C16:1) => H+ + Acyl carrier protein + Hexadecenoate (n-C16:1) | cytosol | - | Soil761|Soil761.peg.3713 | -
MNXR100926_c | 2 H+ + Malonyl-[acyl-carrier protein] + NADPH + Myristoyl-ACP (n-C14:0ACP) => CO2 + R-3-hydroxypalmitoyl-[acyl-carrier protein] + NADP+ + Acyl carrier protein | cytosol | - | Soil761|Soil761.peg.1043 or (Soil761|Soil761.peg.1043 and Soil761|Soil761.peg.699) | -
MNXR99417_c | 2 H+ + Malonyl-[acyl-carrier protein] + NADPH + Dodecanoyl-ACP (n-C12:0ACP) => CO2 + Cis-tetradec-7-enoyl-[acyl-carrier protein] (n-C14:1) + H2O + NADP+ + Acyl carrier protein | cytosol | - | Soil761|Soil761.peg.1043 or (Soil761|Soil761.peg.1043 and Soil761|Soil761.peg.699) | -
MNXR99093_c | Cis-tetradec-7-enoyl-[acyl-carrier protein] (n-C14:1) + H2O => H+ + Tetradecenoate (n-C14:1) + Acyl carrier protein | cytosol | - | Soil761|Soil761.peg.3713 | -
MNXR100914_c | 2 H+ + Malonyl-[acyl-carrier protein] + NADPH + Dodecanoyl-ACP (n-C12:0ACP) => CO2 + NADP+ + (R)-3-Hydroxytetradecanoyl-[acyl-carrier protein] + Acyl carrier protein | cytosol | - | Soil761|Soil761.peg.699 or (Soil761|Soil761.peg.379 and Soil761|Soil761.peg.6) or (Soil761|Soil761.peg.3552 and Soil761|Soil761.peg.379 and Soil761|Soil761.peg.6) or (Soil761|Soil761.peg.379 and Soil761|Soil761.peg.6 and Soil761|Soil761.peg.699) | -
MNXR96380_c | 17 H+ + Acetoacetyl-ACP + 5 Malonyl-[acyl-carrier protein] + 12 NADPH => 5 CO2 + 6 H2O + 12 NADP+ + Myristoyl-ACP (n-C14:0ACP) + 5 Acyl carrier protein | cytosol | - | Soil761|Soil761.peg.699 | -
MNXR96381_c | 16 H+ + Acetoacetyl-ACP + 5 Malonyl-[acyl-carrier protein] + 11 NADPH => 5 CO2 + Cis-tetradec-7-enoyl-[acyl-carrier protein] (n-C14:1) + 6 H2O + 11 NADP+ + 5 Acyl carrier protein | cytosol | - | Soil761|Soil761.peg.699 | -
MNXR96386_c | 20 H+ + Acetoacetyl-ACP + 6 Malonyl-[acyl-carrier protein] + 14 NADPH => 6 CO2 + 7 H2O + Palmitoyl-ACP (n-C16:0ACP) + 14 NADP+ + 6 Acyl carrier protein | cytosol | - | Soil761|Soil761.peg.699 | -
MNXR96391_c | 19 H+ + Acetoacetyl-ACP + 6 Malonyl-[acyl-carrier protein] + 13 NADPH => 6 CO2 + 7 H2O + 13 NADP+ + Cis-hexadec-9-enoyl-[acyl-carrier protein] (n-C16:1) + 6 Acyl carrier protein | cytosol | - | Soil761|Soil761.peg.699 | -
MNXR96398_c | 22 H+ + Acetoacetyl-ACP + 7 Malonyl-[acyl-carrier protein] + 15 NADPH => 7 CO2 + 8 H2O + 15 NADP+ + Cis-octadec-11-enoyl-[acyl-carrier protein] (n-C18:1) + 7 Acyl carrier protein | cytosol | - | Soil761|Soil761.peg.699 | -
MNXR117984_c | 3 Acetoacetyl-ACP + ATP + ddca => Diphosphate + AMP + 2 Dodecanoyl ACP | cytosol | - | Soil761|Soil761.peg.2653 or Soil761|Soil761.peg.4236 | -
MNXR100763_c | H2O + Pyridoxamine 5'-phosphate => Pyridoxamine + Phosphate | cytosol | - | Soil761|Soil761.peg.1611 | -
MNXR103357_c | ATP + Pyridoxamine => H+ + Pyridoxamine 5'-phosphate + ADP | cytosol | - | - | -
MNXR103355_c | H2O + Pyridoxamine 5'-phosphate + O2 => Ammonium + Pyridoxal 5'-phosphate + Hydrogen peroxide | cytosol | - | Soil761|Soil761.peg.4655 | -
MNXR97073_c | D-Alanine + H2O + FAD => Ammonium + Pyruvate + FADH2 | cytosol | - | Soil761|Soil761.peg.2855 | -
MNXR95678_c | 2 D-Alanine + ATP => H+ + D-Alanyl-D-alanine + ADP + Phosphate | cytosol | - | Soil761|Soil761.peg.256 | -
MNXR100555_c | (3S)-3-Hydroxyadipyl-CoA + NAD+ <=> H+ + NADH + 3-Oxoadipyl-CoA | cytosol | - | - | -
MNXR115630_c | H+ + Cis,cis-Butadiene-1,2,4-tricarboxylate => (2-carboxy-2,5-dihydro-5-oxofuran-2-yl)-acetate | cytosol | - | Soil761|Soil761.peg.1823 | -
MNXR115592_c | H+ + (2-carboxy-2,5-dihydro-5-oxofuran-2-yl)-acetate => CO2 + 5-Oxo-4,5-dihydrofuran-2-acetate | cytosol | - | Soil761|Soil761.peg.1824 or Soil761|Soil761.peg.1825 | -
MNXR114495_c | H+ + NADH + 4-Hydroxyisophthalate + O2 <=> CO2 + H2O + 3,4-Dihydroxybenzoate + NAD+ | cytosol | - | Soil761|Soil761.peg.3279 | -
MNXR114496_c | H+ + 4-Hydroxyisophthalate + O2 + NADPH <=> CO2 + H2O + 3,4-Dihydroxybenzoate + NADP+ | cytosol | - | Soil761|Soil761.peg.3279 | -
MNXR104378_c | H+ + NADPH + 3-Dehydroshikimate => NADP+ + Shikimate | cytosol | - | Soil761|Soil761.peg.823 | -
MNXR104379_c | ATP + Shikimate => H+ + Shikimate 5-phosphate + ADP | cytosol | - | Soil761|Soil761.peg.821 | -
MNXR110586_c | Shikimate + NAD+ => H+ + NADH + 3-Dehydroshikimate | cytosol | - | Soil761|Soil761.peg.1147 or Soil761|Soil761.peg.1819 | -
MNXR101446_c | NAD+ + L-Malate => NADH + CO2 + Pyruvate | cytosol | - | Soil761|Soil761.peg.1897 | -
MNXR101443_c | NADP+ + L-Malate => CO2 + Pyruvate + NADPH | cytosol | - | Soil761|Soil761.peg.1060 or Soil761|Soil761.peg.1897 | -
MNXR95633_c | 5-amino-1-(5-phospho-D-ribosyl)imidazole + H2O => Glycolaldehyde + 0.5 O2 + 4-Amino-5-hydroxymethyl-2-methylpyrimidine + Phosphate | cytosol | - | Soil761|Soil761.peg.232 | -
MNXR95825_c | 5-amino-1-(5-phospho-D-ribosyl)imidazole + H2O => 4 H+ + 2 Formate + 4-Amino-2-methyl-5-phosphomethylpyrimidine | cytosol | - | Soil761|Soil761.peg.232 | -
MNXR95826_c | 5-amino-1-(5-phospho-D-ribosyl)imidazole + H2O + NAD+ => 3 H+ + NADH + 2 Formate + 4-Amino-2-methyl-5-phosphomethylpyrimidine | cytosol | - | Soil761|Soil761.peg.232 | -
MNXR104339_c | L-Serine => Ammonium + Pyruvate | cytosol | - | Soil761|Soil761.peg.1343 or Soil761|Soil761.peg.2616 or Soil761|Soil761.peg.3939 | -
MNXR101242_c | NADP+ + L-Serine => H+ + 2-Aminomalonate semialdehyde + NADPH | cytosol | - | Soil761|Soil761.peg.3265 | -
MNXR97797_c | NADP+ + D-Serine <=> H+ + 2-Aminomalonate semialdehyde + NADPH | cytosol | - | Soil761|Soil761.peg.3265 | -
MNXR104348_c | L-Serine => D-Serine | cytosol | - | Soil761|Soil761.peg.1187 | -
MNXR104338_c | D-Serine => Ammonium + Pyruvate | cytosol | - | Soil761|Soil761.peg.3939 | -
MNXR102239_c | H+ + Oxalyl-CoA => CO2 + Formyl-CoA | cytosol | - | - | -
MNXR107497_c | 2 H+ + H2O + Allantoate => CO2 + 2 Ammonium + (S)-ureidoglycine | cytosol | - | Soil761|Soil761.peg.1308 | -
MNXR109676_c | H2O + (S)-ureidoglycine => 2 Ammonium + (-)-Ureidoglycolate | cytosol | - | Soil761|Soil761.peg.1063 | -
MNXR105162_c | Uridine + ATP => H+ + ADP + UMP | cytosol | - | Soil761|Soil761.peg.1283 | -
MNXR105163_c | Uridine + GTP => H+ + GDP + UMP | cytosol | - | Soil761|Soil761.peg.1283 | -
MNXR101448_c | NADH + 2-C-methyl-D-erythritol 2,4-cyclodiphosphate => H2O + 1-hydroxy-2-methyl-2-(E)-butenyl 4-diphosphate + NAD+ | cytosol | - | Soil761|Soil761.peg.4351 | -
MNXR101449_c | H+ + 2-C-methyl-D-erythritol 2,4-cyclodiphosphate + Ferredoxin (reduced form 4:2) => Ferredoxin (oxidized form 4:2) + H2O + 1-hydroxy-2-methyl-2-(E)-butenyl 4-diphosphate | cytosol | - | Soil761|Soil761.peg.4351 | -
MNXR103260_c | H2O + O-Phospho-L-serine => L-Serine + Phosphate | cytosol | - | Soil761|Soil761.peg.2011 or Soil761|Soil761.peg.680 | -
MNXR97890_c | (S)-3-Hydroxydodecanoyl-CoA <=> H2O + Trans-Dodec-2-enoyl-CoA | cytosol | - | Soil761|Soil761.peg.2047 or Soil761|Soil761.peg.211 or Soil761|Soil761.peg.2159 or Soil761|Soil761.peg.2731 or Soil761|Soil761.peg.3246 | -
MNXR95313_c | H+ + NADH + Trans-Dodec-2-enoyl-CoA => Dodecanoyl-CoA (n-C12:0CoA) + NAD+ | cytosol | - | Soil761|Soil761.peg.714 | -
MNXR95299_c | FAD + Dodecanoyl-CoA (n-C12:0CoA) => FADH2 + Trans-Dodec-2-enoyl-CoA | cytosol | - | Soil761|Soil761.peg.4560 | -
MNXR99128_c | H2O + Dodecanoyl-CoA (n-C12:0CoA) => H+ + CoA + Dodecanoate (n-C12:0) | cytosol | - | Soil761|Soil761.peg.1002 | -
MNXR120051_c | CoA + ATP + ddca <=> Diphosphate + AMP + Dodecanoyl-CoA (n-C12:0CoA) | cytosol | - | Soil761|Soil761.peg.661 | -
MNXR134246_c | H2O + Cystathionine => Ammonium + 2-Oxobutanoate + L-Cysteine | cytosol | - | Soil761|Soil761.peg.2352 | -
MNXR97143_c | LL-2,6-Diaminoheptanedioate <=> Meso-2,6-Diaminoheptanedioate | cytosol | - | Soil761|Soil761.peg.4451 | -
MNXR97141_c | H+ + Meso-2,6-Diaminoheptanedioate => CO2 + L-Lysine | cytosol | - | Soil761|Soil761.peg.367 | -
MNXR101258_c | O2 + L-Lysine => CO2 + H2O + 5-Aminopentanamide | cytosol | - | Soil761|Soil761.peg.2562 | -
MNXR95868_c | H2O + 5-Aminopentanamide => Ammonium + 5-Aminopentanoate | cytosol | - | Soil761|Soil761.peg.2559 | -
MNXR138985_c | 2 H2O + NAD+ + (S)-1-pyrroline-5-carboxylate => H+ + NADH + 2 L-Glutamate | cytosol | - | Soil761|Soil761.peg.1433 or Soil761|Soil761.peg.1361 or Soil761|Soil761.peg.3562 or Soil761|Soil761.peg.3559 or Soil761|Soil761.peg.1365 or Soil761|Soil761.peg.4640 or Soil761|Soil761.peg.2656 or Soil761|Soil761.peg.2857 or Soil761|Soil761.peg.1419 | -
MNXR110502_c | L-Proline + Peptidyl-carrier protein + ATP <=> Diphosphate + AMP + L-Prolyl-[pcp] | cytosol | - | Soil761|Soil761.peg.4540 | -
R12057_c | Peptidyl-carrier protein + (L-Prolyl)adenylate <=> AMP + L-Prolyl-[pcp] | cytosol | - | Soil761|Soil761.peg.4540 | -
R12056_c | L-Proline + ATP <=> Diphosphate + (L-Prolyl)adenylate | cytosol | - | Soil761|Soil761.peg.4540 | -
MNXR102303_c | 2 H+ + NADH + 1-Pyrroline-5-carboxylate => L-Proline + NAD+ | cytosol | - | Soil761|Soil761.peg.1967 | -
MNXR100325_c | H+ + NADH + Hydroxypyruvate => (R)-Glycerate + NAD+ | cytosol | - | Soil761|Soil761.peg.1470 or Soil761|Soil761.peg.1563 or Soil761|Soil761.peg.552 | -
MNXR100336_c | H+ + Hydroxypyruvate + NADPH => (R)-Glycerate + NADP+ | cytosol | - | Soil761|Soil761.peg.282 or Soil761|Soil761.peg.2897 or Soil761|Soil761.peg.1220 or Soil761|Soil761.peg.1630 or Soil761|Soil761.peg.4132 | -
MNXR97357_c | H2O + 2,3-dehydroadipyl-CoA <=> (3S)-3-Hydroxyadipyl-CoA | cytosol | - | Soil761|Soil761.peg.2047 or Soil761|Soil761.peg.211 or Soil761|Soil761.peg.2731 | -
MNXR110666_c | (3S)-3-Hydroxyadipyl-CoA <=> H2O + trans-2,3-dehydroadipyl-coA | cytosol | - | Soil761|Soil761.peg.2731 or Soil761|Soil761.peg.3246 or Soil761|Soil761.peg.1629 | -
MNXR123141_c | H+ + Isovaleryl-CoA + an oxidized electron-transfer flavoprotein => Dimethylacryloyl CoA + a reduced electron-transfer flavoprotein | cytosol | - | Soil761|Soil761.peg.4362 | -
MNXR95318_c | FADH2 + Dimethylacryloyl CoA => H+ + FAD + Isovaleryl-CoA | cytosol | - | Soil761|Soil761.peg.4362 | -
MNXR142034_c | NAD+ + 3 Isopropylmalate <=> H+ + NADH + 3-Carboxy-4-methyl-2-oxopentanoate | cytosol | - | Soil761|Soil761.peg.274 or Soil761|Soil761.peg.3234 | -
MNXR113436_c | NAD+ + 3-Carboxy-2-hydroxy-4-methylpentanoate => NADH + CO2 + 4-Methyl-2-oxopentanoate | cytosol | - | Soil761|Soil761.peg.1471 or Soil761|Soil761.peg.3234 or Soil761|Soil761.peg.3566 or Soil761|Soil761.peg.3608 | -
MNXR100904_c | (R)-2,3-Dihydroxy-3-methylbutanoate + NADP+ <=> H+ + 2 Oxo 3 hydroxyisovalerate + NADPH | cytosol | - | Soil761|Soil761.peg.283 | -
MNXR107914_c | ALCTT <=> 2 Oxo 3 hydroxyisovalerate | cytosol | - | Soil761|Soil761.peg.283 | -
MNXR134439_c | NADP+ + 2 3 Dihydroxy isovalerate <=> H+ + 2 Oxo 3 hydroxyisovalerate + NADPH | cytosol | - | Soil761|Soil761.peg.283 | -
MNXR100906_c | (S)-2-Acetolactate <=> 2 Oxo 3 hydroxyisovalerate | cytosol | - | Soil761|Soil761.peg.283 | -
MNXR139032_c | H2O + L-Homocysteine => 2 Ammonium + 2-Oxobutanoate + hydrogen sulfide | cytosol | - | Soil761|Soil761.peg.2352 | -
MNXR104060_c | ADP + Reduced thioredoxin => Oxidized thioredoxin + H2O + DADP | cytosol | - | Soil761|Soil761.peg.1748 or Soil761|Soil761.peg.4332 or Soil761|Soil761.peg.937 | -
MNXR104062_c | GDP + Reduced thioredoxin => Oxidized thioredoxin + H2O + DGDP | cytosol | - | Soil761|Soil761.peg.1748 or Soil761|Soil761.peg.4332 or Soil761|Soil761.peg.937 or (Soil761|Soil761.peg.935 and Soil761|Soil761.peg.936) | -
MNXR104066_c | UDP + Reduced thioredoxin => Oxidized thioredoxin + H2O + DUDP | cytosol | - | Soil761|Soil761.peg.1748 or Soil761|Soil761.peg.4332 or Soil761|Soil761.peg.937 | -
MNXR104815_c | Hydrogen peroxide + Reduced thioredoxin => Oxidized thioredoxin + 2 H2O | cytosol | - | (Soil761|Soil761.peg.1748 and Soil761|Soil761.peg.291) or (Soil761|Soil761.peg.291 and Soil761|Soil761.peg.4332) | -
MNXR95901_c | Adenosine 5'-phosphosulfate + Reduced thioredoxin => H+ + Sulfite + AMP + Oxidized thioredoxin | cytosol | - | Soil761|Soil761.peg.2294 and Soil761|Soil761.peg.2294 | -
MNXR102376_c | 3'-Phosphoadenylyl sulfate + Reduced thioredoxin => H+ + Sulfite + Oxidized thioredoxin + Adenosine 3',5'-bisphosphate | cytosol | - | Soil761|Soil761.peg.2294 and Soil761|Soil761.peg.2294 | -
MNXR96321_c | H2O + Adenosine 3',5'-bisphosphate => AMP + Phosphate | cytosol | - | - | -
MNXR105137_c | 2 S-Adenosyl-L-methionine + Uroporphyrinogen III => H+ + 2 S-Adenosyl-L-homocysteine + Dihydrosirohydrochlorin | cytosol | - | Soil761|Soil761.peg.2302 or Soil761|Soil761.peg.2655 or Soil761|Soil761.peg.2684 | -
MNXR95432_c | H+ + H2O + Adenosine => Ammonium + Inosine | cytosol | - | Soil761|Soil761.peg.2597 or Soil761|Soil761.peg.4021 | -
MNXR95456_c | Adenosine + ATP => H+ + AMP + ADP | cytosol | - | Soil761|Soil761.peg.3787 | -
MNXR95459_c | H2O + Adenosine => Adenine + D-Ribose | cytosol | - | Soil761|Soil761.peg.3517 | -
MNXR101425_c | H+ + H2O + 5-Methylcytosine => Ammonium + Thymine | cytosol | - | Soil761|Soil761.peg.2467 | -
MNXR142014_c | CoA + O-Succinylbenzoate + ATP => H+ + Diphosphate + AMP + Succinylbenzoyl CoA | cytosol | - | Soil761|Soil761.peg.2030 | -
MNXR142018_c | Succinylbenzoyl CoA => CoA + 1,4-Dihydroxy-2-naphthoate | cytosol | - | Soil761|Soil761.peg.2031 or Soil761|Soil761.peg.3229 | -
MNXR100789_c | Isocitrate => Succinate + Glyoxylate | cytosol | - | Soil761|Soil761.peg.1560 | -
MNXR105340_c | NADP+ + Isocitrate <=> H+ + Oxalosuccinate + NADPH | cytosol | - | Soil761|Soil761.peg.2545 | -
MNXR105305_c | H+ + Oxalosuccinate => CO2 + 2-Oxoglutarate | cytosol | - | Soil761|Soil761.peg.2545 | -
MNXR123084_c | D-threo-isocitrate + NADP+ <=> H+ + Oxalosuccinate + NADPH | cytosol | - | Soil761|Soil761.peg.2545 | -
MNXR95387_c | Isocitrate <=> H2O + cis Aconitate | cytosol | - | Soil761|Soil761.peg.2722 and Soil761|Soil761.peg.2722 | -
MNXR95386_c | Citrate <=> H2O + cis Aconitate | cytosol | - | Soil761|Soil761.peg.2722 and Soil761|Soil761.peg.2722 | -
MNXR115664_c | H2O + cis Aconitate <=> D-threo-isocitrate | cytosol | - | Soil761|Soil761.peg.2722 | -
MNXR115984_c | D-threo-isocitrate + NAD+ => NADH + CO2 + 2-Oxoglutarate | cytosol | - | Soil761|Soil761.peg.274 or Soil761|Soil761.peg.1471 or Soil761|Soil761.peg.3608 or Soil761|Soil761.peg.3234 or Soil761|Soil761.peg.3566 | -
MNXR118496_c | Citrate <=> D-threo-isocitrate | cytosol | - | Soil761|Soil761.peg.2722 | -
MNXR96731_c | Citrate => Acetate + Oxaloacetate | cytosol | - | Soil761|Soil761.peg.4358 | -
MNXR97891_c | H2O + Trans-Tetradec-2-enoyl-CoA => (S)-3-Hydroxytetradecanoyl-CoA | cytosol | - | Soil761|Soil761.peg.2731 or Soil761|Soil761.peg.3246 or Soil761|Soil761.peg.1629 | -
MNXR100547_c_2 | (S)-3-Hydroxytetradecanoyl-CoA + NAD+ => H+ + NADH + 3-Oxotetradecanoyl-CoA | cytosol | - | Soil761|Soil761.peg.211 or Soil761|Soil761.peg.2731 or Soil761|Soil761.peg.3241 | -
MNXR95201_c_2 | CoA + 3-Oxotetradecanoyl-CoA => Acetyl-CoA + Dodecanoyl-CoA (n-C12:0CoA) | cytosol | - | Soil761|Soil761.peg.2732 or Soil761|Soil761.peg.698 | -
MNXR101327_c | H+ + Malonyl-[acyl-carrier protein] => Acetyl-ACP + CO2 | cytosol | - | Soil761|Soil761.peg.379 or Soil761|Soil761.peg.6 | -
MNXR109245_c | Malonyl-[acyl-carrier protein] + Butyryl ACP => CO2 + 3-Oxohexanoyl-[acyl-carrier protein] + Acyl carrier protein | cytosol | - | Soil761|Soil761.peg.6 or (Soil761|Soil761.peg.3391 and Soil761|Soil761.peg.4) or Soil761|Soil761.peg.379 | -
MNXR109248_c | H+ + Malonyl-[acyl-carrier protein] + Hexanoyl ACP => CO2 + 3-Oxooctanoyl-[acyl-carrier protein] + Acyl carrier protein | cytosol | - | Soil761|Soil761.peg.3391 or (Soil761|Soil761.peg.6 and Soil761|Soil761.peg.4) or Soil761|Soil761.peg.379 | -
MNXR109254_c | Decanoyl ACP + Malonyl-[acyl-carrier protein] => CO2 + 3-Oxododecanoyl-[acyl-carrier protein] + Acyl carrier protein | cytosol | - | Soil761|Soil761.peg.3391 or (Soil761|Soil761.peg.6 and Soil761|Soil761.peg.4) or Soil761|Soil761.peg.379 | -
MNXR109257_c | Malonyl-[acyl-carrier protein] + Myristoyl ACP => CO2 + 3-Oxohexadecanoyl-[acyl-carrier protein] + Acyl carrier protein | cytosol | - | Soil761|Soil761.peg.4 or (Soil761|Soil761.peg.379 and Soil761|Soil761.peg.6) or Soil761|Soil761.peg.3391 | -
MNXR109252_c | Decanoyl ACP + NAD+ <=> H+ + NADH + Trans-Dec-2-enoyl-[acyl-carrier protein] | cytosol | - | Soil761|Soil761.peg.1043 | -
MNXR109253_c | Decanoyl ACP + NADP+ <=> H+ + Trans-Dec-2-enoyl-[acyl-carrier protein] + NADPH | cytosol | - | Soil761|Soil761.peg.4096 or Soil761|Soil761.peg.3263 or Soil761|Soil761.peg.1034 or Soil761|Soil761.peg.872 | -
MNXR109247_c | H+ + Trans-Hex-2-enoyl-[acyl-carrier protein] + NADPH => Hexanoyl ACP + NADP+ | cytosol | - | Soil761|Soil761.peg.679 | -
MNXR109246_c | Hexanoyl ACP + NAD+ <=> H+ + NADH + Trans-Hex-2-enoyl-[acyl-carrier protein] | cytosol | - | Soil761|Soil761.peg.1043 | -
MNXR108884_c | 2 H+ + But-2-enoyl-[acyl-carrier protein] + NADPH => Butyryl ACP + NADP+ | cytosol | - | Soil761|Soil761.peg.679 | -
MNXR108883_c | 2 Butyryl ACP + NAD+ <=> H+ + NADH + But-2-enoyl-[acyl-carrier protein] | cytosol | - | Soil761|Soil761.peg.1043 | -
MNXR97892_c | H2O + Trans-Hexadec-2-enoyl-CoA => (S)-3-Hydroxyhexadecanoyl-CoA | cytosol | - | Soil761|Soil761.peg.2731 or Soil761|Soil761.peg.3246 or Soil761|Soil761.peg.1629 | -
MNXR100548_c_2 | NAD+ + (S)-3-Hydroxyhexadecanoyl-CoA => H+ + NADH + 3-Oxohexadecanoyl-CoA | cytosol | - | Soil761|Soil761.peg.211 or Soil761|Soil761.peg.2731 or Soil761|Soil761.peg.3241 | -
MNXR95203_c_2 | CoA + 3-Oxohexadecanoyl-CoA => Acetyl-CoA + Tetradecanoyl-CoA (n-C14:0CoA) | cytosol | - | Soil761|Soil761.peg.2732 or Soil761|Soil761.peg.698 | -
MNXR138013_c | CoA + H2O => 2 H+ + Adenosine 3',5'-bisphosphate + Pantetheine 4'-phosphate | cytosol | - | Soil761|Soil761.peg.1948 | -
MNXR95450_c | AMP + ATP <=> 2 ADP | cytosol | - | Soil761|Soil761.peg.1079 or Soil761|Soil761.peg.3787 | -
MNXR95452_c | AMP + GTP <=> GDP + ADP | cytosol | - | Soil761|Soil761.peg.3787 | -
MNXR95444_c | ATP => Diphosphate + CAMP | cytosol | - | Soil761|Soil761.peg.1713 or Soil761|Soil761.peg.2708 | -
MNXR95886_c | H2O + CAMP => H+ + AMP | cytosol | - | Soil761|Soil761.peg.1573 or Soil761|Soil761.peg.3619 | -
MNXR95544_c | H2O + N-Acetyl-D-glucosamine(anhydrous)N-Acetylmuramyl-tripeptide => N-Acetyl-D-glucosamine + 1,6-anhydrous-N-Acetylmuramyl-tripeptide | cytosol | - | Soil761|Soil761.peg.3090 or Soil761|Soil761.peg.3254 | -
MNXR95249_c | N-Acetyl-D-glucosamine + ATP => H+ + N-Acetyl-D-glucosamine 6-phosphate + ADP | cytosol | - | - | -
MNXR95528_c | H2O + N-Acetyl-D-glucosamine 6-phosphate => Acetate + D-Glucosamine 6-phosphate | cytosol | - | Soil761|Soil761.peg.1201 | -
MNXR109391_c | 2 N-Acetyl-D-glucosamine + Protein N(pi)-phospho-L-histidine => a [protein]-L-histidine + 3 N-Acetyl-D-glucosamine 6-phosphate | cytosol | - | Soil761|Soil761.peg.1198 | -
MNXR95792_c | H2O + 1,6-anhydrous-N-Acetylmuramyl-tripeptide => L-alanine-D-glutamate-meso-2,6-diaminoheptanedioate + 1,6-anhydrous-N-Acetylmuramate | cytosol | - | - | -
MNXR95840_c | H2O + ATP + 1,6-anhydrous-N-Acetylmuramate => H+ + ADP + N-acetylmuramate 6-phosphate | cytosol | - | - | -
MNXR95273_c | H2O + N-acetylmuramate 6-phosphate => D-Lactate + N-Acetyl-D-glucosamine 6-phosphate | cytosol | - | - | -
MNXR95548_c | H2O + N-Acetyl-D-glucosamine(anhydrous)N-Acetylmuramyl-tetrapeptide => N-Acetyl-D-glucosamine + 1,6-anhydrous-N-Acetylmuramyl-tetrapeptide | cytosol | - | Soil761|Soil761.peg.3090 or Soil761|Soil761.peg.3254 | -
MNXR95793_c | H2O + 1,6-anhydrous-N-Acetylmuramyl-tetrapeptide => L-alanine-D-glutamate-meso-2,6-diaminoheptanedioate-D-alanine + 1,6-anhydrous-N-Acetylmuramate | cytosol | - | - | -
MNXR95550_c | H2O + N-Acetyl-D-glucosamine(anhydrous)N-Acetylmuramic acid => N-Acetyl-D-glucosamine + 1,6-anhydrous-N-Acetylmuramate | cytosol | - | Soil761|Soil761.peg.3090 or Soil761|Soil761.peg.3254 | -
MNXR95751_c | H2O + NAD+ + Propanal => 2 H+ + NADH + Propionate (n-C3:0) | cytosol | - | Soil761|Soil761.peg.3562 or Soil761|Soil761.peg.4640 | -
MNXR95754_c | H2O + NADP+ + Propanal => 2 H+ + Propionate (n-C3:0) + NADPH | cytosol | - | Soil761|Soil761.peg.2323 | -
MNXR96130_c | H+ + H2O + ATP => Ammonium + ITP | cytosol | - | none (spontaneous) | -
MNXR96697_c | NAD+ + Choline => H+ + NADH + Betaine aldehyde | cytosol | - | Soil761|Soil761.peg.1434 | -
MNXR96966_c | 0.5 O2 + 2 Ferrocytochrome c C42H53FeN8O6S2 => H2O + 2 Ferricytochrome c C42H52FeN8O6S2 | cytosol | - | Soil761|Soil761.peg.2095 and Soil761|Soil761.peg.2097 and Soil761|Soil761.peg.649 and Soil761|Soil761.peg.752 | -
MNXR97091_c | ATP + 1,2-Diacyl-sn-glycerol (didodecanoyl, n-C12:0) => H+ + ADP + 1,2-didodecanoyl-sn-glycerol 3-phosphate | cytosol | - | Soil761|Soil761.peg.2411 | -
MNXR97092_c | 1,2-Diacyl-sn-glycerol (ditetradecanoyl, n-C14:0) + ATP => H+ + 1,2-ditetradecanoyl-sn-glycerol 3-phosphate + ADP | cytosol | - | Soil761|Soil761.peg.2411 | -
MNXR97093_c | ATP + 1,2-Diacyl-sn-glycerol (ditetradec-7-enoyl, n-C14:1) => H+ + ADP + 1,2-ditetradec-7-enoyl-sn-glycerol 3-phosphate | cytosol | - | Soil761|Soil761.peg.2411 | -
MNXR97097_c | ATP + 1,2-Diacyl-sn-glycerol (dihexadec-9-enoyl, n-C16:1) => H+ + ADP + 1,2-dihexadec-9-enoyl-sn-glycerol 3-phosphate | cytosol | - | Soil761|Soil761.peg.2411 | -
MNXR97098_c | ATP + 1,2-Diacyl-sn-glycerol (dioctadecanoyl, n-C18:0) => H+ + 1,2-dioctadecanoyl-sn-glycerol 3-phosphate + ADP | cytosol | - | Soil761|Soil761.peg.2411 | -
MNXR97100_c | ATP + 1,2-Diacyl-sn-glycerol (dioctadec-11-enoyl, n-C18:1) => H+ + ADP + 1,2-dioctadec-11-enoyl-sn-glycerol 3-phosphate | cytosol | - | Soil761|Soil761.peg.2411 | -
MNXR97353_c | 2 GTP => 2 Diphosphate + Cyclic diguanosine monophosphate | cytosol | - | Soil761|Soil761.peg.1556 or Soil761|Soil761.peg.2530 or Soil761|Soil761.peg.3493 or Soil761|Soil761.peg.3494 or Soil761|Soil761.peg.3591 or Soil761|Soil761.peg.3613 or Soil761|Soil761.peg.4154 | -
MNXR96524_c | H2O + Cyclic diguanosine monophosphate => H+ + 5-Phosphoguanylyl(3->5)guanosine | cytosol | - | Soil761|Soil761.peg.1166 or Soil761|Soil761.peg.1664 or Soil761|Soil761.peg.2422 or Soil761|Soil761.peg.3494 or Soil761|Soil761.peg.3613 or Soil761|Soil761.peg.3922 or Soil761|Soil761.peg.892 | -
MNXR101036_c | H2O + 5-Phosphoguanylyl(3->5)guanosine => H+ + 2 GMP | cytosol | - | - | -
MNXR97432_c | H2O + 5,6-dihydrouracil => H+ + N-Carbamoyl-beta-alanine | cytosol | - | - | -
MNXR96347_c | 2 H+ + H2O + N-Carbamoyl-beta-alanine => CO2 + Beta-Alanine + Ammonium | cytosol | - | Soil761|Soil761.peg.2460 | -
MNXR99130_c | H2O + Tetradecenoyl-CoA (n-C14:1CoA) => H+ + CoA + Tetradecenoate (n-C14:1) | cytosol | - | Soil761|Soil761.peg.1002 | -
MNXR99215_c | H+ + NADH + FAD => FADH2 + NAD+ | cytosol | - | Soil761|Soil761.peg.598 | -
MNXR99216_c | H+ + FAD + NADPH => FADH2 + NADP+ | cytosol | - | Soil761|Soil761.peg.200 | -
MNXR99561_e | 4 H+ + 4 Fe2+ + O2 => 4 Fe3+ + 2 H2O | extracellular space | - | Soil761|Soil761.peg.2743 | -
MNXR99538_e | H2O [cytosol] + ATP [cytosol] + 2 Citrate [extracellular space] + Fe3+ [extracellular space] => H+ [cytosol] + 2 Citrate [cytosol] + Fe3+ [cytosol] + ADP [cytosol] + Phosphate [cytosol] | several | - | Soil761|Soil761.peg.1003 or Soil761|Soil761.peg.4568 | -
MNXR99561_c | 4 H+ + 4 Fe2+ + O2 <=> 4 Fe3+ + 2 H2O | cytosol | - | Soil761|Soil761.peg.4608 | -
MNXR100136_e | H2O + Reduced glutathione <=> Cys-Gly + L-Glutamate | extracellular space | - | Soil761|Soil761.peg.1911 | -
MNXR138491_c | H2O + GTP => H+ + Formate + 2-Amino-4-hydroxy-6-(erythro-1,2,3-trihydroxypropyl)dihydropteridine triphosphate | cytosol | - | Soil761|Soil761.peg.3433 | -
MNXR138250_c | H2O + 2-Amino-4-hydroxy-6-(erythro-1,2,3-trihydroxypropyl)dihydropteridine triphosphate => H+ + Diphosphate + Dihydroneopterin monophosphate | cytosol | - | Soil761|Soil761.peg.4033 or Soil761|Soil761.peg.4208 or Soil761|Soil761.peg.4431 or Soil761|Soil761.peg.901 | -
MNXR126238_c | Dihydroneopterin monophosphate + H2O => Dihydroneopterin + Phosphate | cytosol | - | Soil761|Soil761.peg.4033 or Soil761|Soil761.peg.4208 or Soil761|Soil761.peg.901 | -
MNXR100454_c | 3 H2O + GTP => 2 H+ + Diphosphate + Formate + 2 5 Diamino 6 hydroxy 4 5 phosphoribosylamino pyrimidine | cytosol | - | Soil761|Soil761.peg.2763 or Soil761|Soil761.peg.2764 | -
MNXR97430_c | H+ + H2O + 2 5 Diamino 6 hydroxy 4 5 phosphoribosylamino pyrimidine => Ammonium + 5-Amino-6-(5'-phosphoribosylamino)uracil | cytosol | - | Soil761|Soil761.peg.2761 | -
MNXR95898_c | H+ + 5-Amino-6-(5'-phosphoribosylamino)uracil + NADPH => 5-Amino-6-(5'-phosphoribitylamino)uracil + NADP+ | cytosol | - | - | -
MNXR96145_c | 5-Amino-6-(5'-phosphoribitylamino)uracil + H2O => 4-(1-D-Ribitylamino)-5-aminouracil + Phosphate | cytosol | - | - | -
MNXR100455_c | 3 H2O + GTP => 2 H+ + Diphosphate + Formate + 2,5-Diamino-6-(ribosylamino)-4-(3H)-pyrimidinone 5'-phosphate | cytosol | - | Soil761|Soil761.peg.2764 | -
MNXR97435_c | H+ + H2O + 2,5-Diamino-6-(ribosylamino)-4-(3H)-pyrimidinone 5'-phosphate => Ammonium + 5-Amino-6-(5'-phosphoribosylamino)uracil | cytosol | - | Soil761|Soil761.peg.2761 | -
MNXR100458_c | 2 H2O + GTP => 2 H+ + GMP + 2 Phosphate | cytosol | - | Soil761|Soil761.peg.839 | -
MNXR100459_c | H+ + H2O + GTP => Ammonium + XTP | cytosol | - | none (spontaneous) | -
MNXR138659_c | XTP + H2O => H+ + Diphosphate + Xanthosine 5'-phosphate | cytosol | - | Soil761|Soil761.peg.321 | -
MNXR102051_c | XTP + H2O => H+ + Diphosphate + XMP | cytosol | - | Soil761|Soil761.peg.321 | -
MNXR100463_c | GTP => Diphosphate + 3',5'-Cyclic GMP | cytosol | - | Soil761|Soil761.peg.1713 | -
MNXR100078_c | H2O + 3',5'-Cyclic GMP => H+ + GMP | cytosol | - | Soil761|Soil761.peg.1573 | -
MNXR100544_c_2 | (S)-3-Hydroxyoctanoyl-CoA + NAD+ => H+ + NADH + 3-Oxooctanoyl-CoA | cytosol | - | Soil761|Soil761.peg.211 or Soil761|Soil761.peg.2731 or Soil761|Soil761.peg.3241 | -
MNXR95197_c_2 | CoA + 3-Oxooctanoyl-CoA => Hexanoyl-CoA (n-C6:0CoA) + Acetyl-CoA | cytosol | - | Soil761|Soil761.peg.2732 or Soil761|Soil761.peg.698 | -
MNXR109092_c | CoA + 3-Oxooctanoyl-CoA => Acetyl-CoA + Hexanoyl CoA | cytosol | - | Soil761|Soil761.peg.2046 or Soil761|Soil761.peg.3755 or Soil761|Soil761.peg.3242 or Soil761|Soil761.peg.4539 or Soil761|Soil761.peg.1826 or Soil761|Soil761.peg.2732 | -
MNXR100546_c_2 | (S)-3-Hydroxydodecanoyl-CoA + NAD+ => H+ + NADH + 3-Oxododecanoyl-CoA | cytosol | - | Soil761|Soil761.peg.211 or Soil761|Soil761.peg.2731 or Soil761|Soil761.peg.3241 | -
MNXR95199_c_2 | CoA + 3-Oxododecanoyl-CoA => Decanoyl-CoA (n-C10:0CoA) + Acetyl-CoA | cytosol | - | Soil761|Soil761.peg.2732 or Soil761|Soil761.peg.698 | -
MNXR95298_c | Decanoyl-CoA (n-C10:0CoA) + FAD <=> FADH2 + Trans-Dec-2-enoyl-CoA | cytosol | - | Soil761|Soil761.peg.4560 | -
MNXR95312_c | H+ + NADH + Trans-Dec-2-enoyl-CoA => Decanoyl CoA + NAD+ | cytosol | - | Soil761|Soil761.peg.714 | -
MNXR109095_c | FAD + Decanoyl CoA <=> FADH2 + Trans-Dec-2-enoyl-CoA | cytosol | - | Soil761|Soil761.peg.696 or Soil761|Soil761.peg.4362 | -
MNXR97889_c | H2O + Trans-Dec-2-enoyl-CoA => (S)-3-Hydroxydecanoyl-CoA | cytosol | - | Soil761|Soil761.peg.2731 or Soil761|Soil761.peg.3246 or Soil761|Soil761.peg.1629 | -
MNXR100545_c_2 | (S)-3-Hydroxydecanoyl-CoA + NAD+ => H+ + NADH + 3-Oxodecanoyl-CoA | cytosol | - | Soil761|Soil761.peg.211 or Soil761|Soil761.peg.2731 or Soil761|Soil761.peg.3241 | -
MNXR95198_c_2 | CoA + 3-Oxodecanoyl-CoA => Acetyl-CoA + Octanoyl-CoA (n-C8:0CoA) | cytosol | - | Soil761|Soil761.peg.2732 or Soil761|Soil761.peg.698 | -
MNXR99127_c | Decanoyl-CoA (n-C10:0CoA) + H2O => H+ + CoA + Decanoate (n-C10:0) | cytosol | - | Soil761|Soil761.peg.1002 | -
MNXR95200_c | CoA + 3-Oxododecanoyl-CoA => Acetyl-CoA + Decanoyl CoA | cytosol | - | Soil761|Soil761.peg.2046 or Soil761|Soil761.peg.3755 or Soil761|Soil761.peg.3242 or Soil761|Soil761.peg.4539 or Soil761|Soil761.peg.1826 or Soil761|Soil761.peg.2732 | -
MNXR100549_c_2 | (S)-3-Hydroxyoctadecanoyl-CoA + NAD+ => H+ + NADH + 3-Oxooctadecanoyl-CoA | cytosol | - | Soil761|Soil761.peg.211 or Soil761|Soil761.peg.2731 | -
MNXR101133_c | Dihydrolipoyl carrier protein LarG + NAD+ => H+ + NADH + Lipoyl carrier protein LarG | cytosol | - | - | -
MNXR101166_c | H2O + 2-hexadec-9-enoyl-sn-glycerol 3-phosphate => 2 H+ + Glycerol 3-phosphate + Hexadecenoate (n-C16:1) | cytosol | - | - | -
MNXR101426_e | Two linked disacharide pentapeptide murein units (uncrosslinked, middle of chain) => D-Alanine + Two disacharide linked murein units, pentapeptide crosslinked tetrapeptide (A2pm->D-ala) (middle of chain) | extracellular space | - | Soil761|Soil761.peg.1927 | -
MNXR101429_e | H2O + Two disacharide linked murein units, pentapeptide crosslinked tetrapeptide (A2pm->D-ala) (middle of chain) => D-Alanine + Two disacharide linked murein units, tetrapeptide corsslinked tetrapeptide (A2pm->D-ala) (middle of chain) | extracellular space | - | Soil761|Soil761.peg.3438 | -
MNXR101434_e | H2O + Two disacharide linked murein units, tetrapeptide corsslinked tetrapeptide (A2pm->D-ala) (middle of chain) => Two linked disacharide tetrapeptide murein units (uncrosslinked, middle of chain) | extracellular space | - | Soil761|Soil761.peg.3438 | -
MNXR101612_e | H2O + Two linked disacharide tetrapeptide murein units (uncrosslinked, middle of chain) => D-Alanine + Two linked disacharide tetrapeptide and tripeptide murein units (uncrosslinked, middle of chain) | extracellular space | - | - | -
MNXR101614_e | H2O + Two linked disacharide tetrapeptide and tripeptide murein units (uncrosslinked, middle of chain) => D-Alanine + Two linked disacharide tripeptide murein units (uncrosslinked, middle of chain) | extracellular space | - | - | -
MNXR101628_e | Two linked disacharide tripeptide murein units (uncrosslinked, middle of chain) => 2 N-Acetyl-D-glucosamine(anhydrous)N-Acetylmuramyl-tripeptide | extracellular space | - | Soil761|Soil761.peg.4244 | -
MNXR95543_e | H2O + N-Acetyl-D-glucosamine(anhydrous)N-Acetylmuramyl-tripeptide => N-Acetyl-D-glucosamine(anhydrous)N-Acetylmuramic acid + L-alanine-D-glutamate-meso-2,6-diaminoheptanedioate | extracellular space | - | - | -
MNXR101627_e | Two linked disacharide tetrapeptide and tripeptide murein units (uncrosslinked, middle of chain) => N-Acetyl-D-glucosamine(anhydrous)N-Acetylmuramyl-tetrapeptide + N-Acetyl-D-glucosamine(anhydrous)N-Acetylmuramyl-tripeptide | extracellular space | - | Soil761|Soil761.peg.4244 | -
MNXR95546_e | H2O + N-Acetyl-D-glucosamine(anhydrous)N-Acetylmuramyl-tetrapeptide => N-Acetyl-D-glucosamine(anhydrous)N-Acetylmuramic acid + L-alanine-D-glutamate-meso-2,6-diaminoheptanedioate-D-alanine | extracellular space | - | - | -
MNXR101626_e | Two linked disacharide tetrapeptide murein units (uncrosslinked, middle of chain) => 2 N-Acetyl-D-glucosamine(anhydrous)N-Acetylmuramyl-tetrapeptide | extracellular space | - | Soil761|Soil761.peg.4244 | -
MNXR101436_e | H2O + Two disacharide linked murein units, pentapeptide crosslinked tetrapeptide (A2pm->D-ala) (middle of chain) => Two linked disacharide pentapeptide and tetrapeptide murein units (uncrosslinked, middle of chain) | extracellular space | - | Soil761|Soil761.peg.3438 | -
MNXR101432_e | H2O + Two linked disacharide pentapeptide and tetrapeptide murein units (uncrosslinked, middle of chain) => D-Alanine + Two linked disacharide tetrapeptide murein units (uncrosslinked, middle of chain) | extracellular space | - | Soil761|Soil761.peg.3438 | -
MNXR101427_e | Two linked disacharide pentapeptide murein units (uncrosslinked, middle of chain) => Two disacharide linked murein units, pentapeptide corsslinked tripeptide (A2pm->A2pm) (middle of chain) + D-Alanyl-D-alanine | extracellular space | - | Soil761|Soil761.peg.1927 | -
MNXR101617_e | H2O + Two disacharide linked murein units, pentapeptide corsslinked tripeptide (A2pm->A2pm) (middle of chain) => Two linked disacharide pentapeptide and tripeptide murein units (uncrosslinked, middle of chain) | extracellular space | - | Soil761|Soil761.peg.3911 or Soil761|Soil761.peg.4322 | -
MNXR101433_e | H2O + Two linked disacharide pentapeptide and tripeptide murein units (uncrosslinked, middle of chain) => D-Alanine + Two linked disacharide tetrapeptide and tripeptide murein units (uncrosslinked, middle of chain) | extracellular space | - | Soil761|Soil761.peg.3438 | -
MNXR101428_e | Three linked disacharide pentapeptide murein units (uncrosslinked, middle of chain) => 2 D-Alanine + Three disacharide linked murein units (pentapeptide crosslinked tetrapeptide (A2pm->D-ala) tetrapeptide corsslinked tetrapeptide (A2pm->D-ala)) (middle of chain) | extracellular space | - | Soil761|Soil761.peg.1927 | -
MNXR101430_e | H2O + Three disacharide linked murein units (pentapeptide crosslinked tetrapeptide (A2pm->D-ala) tetrapeptide corsslinked tetrapeptide (A2pm->D-ala)) (middle of chain) => D-Alanine + Three disacharide linked murein units (tetrapeptide crosslinked tetrapeptide (A2pm->D-ala) & tetrapeptide corsslinked tetrapeptide (A2pm->D-ala)) (middle of chain) | extracellular space | - | Soil761|Soil761.peg.3438 | -
MNXR101437_e | H2O + Three disacharide linked murein units (tetrapeptide crosslinked tetrapeptide (A2pm->D-ala) & tetrapeptide corsslinked tetrapeptide (A2pm->D-ala)) (middle of chain) => Three disacharide linked murein units (tetrapeptide crosslinked tetrapeptide (A2pm->D-ala), one uncrosslinked tetrapaptide) (middle of chain) | extracellular space | - | Soil761|Soil761.peg.3438 | -
MNXR101629_e | Three disacharide linked murein units (tetrapeptide crosslinked tetrapeptide (A2pm->D-ala), one uncrosslinked tetrapaptide) (middle of chain) => Two disacharide linked murein units, tetrapeptide corsslinked tetrapeptide (A2pm->D-ala) (middle of chain) + N-Acetyl-D-glucosamine(anhydrous)N-Acetylmuramyl-tetrapeptide | extracellular space | - | Soil761|Soil761.peg.4244 | -
MNXR101431_e | H2O + Two linked disacharide pentapeptide murein units (uncrosslinked, middle of chain) => D-Alanine + Two linked disacharide pentapeptide and tetrapeptide murein units (uncrosslinked, middle of chain) | extracellular space | - | Soil761|Soil761.peg.3438 | -
MNXR101456_c | H+ + 0.5 O2 + NADPH => H2O + NADP+ | cytosol | - | Soil761|Soil761.peg.598 | -